AGORA2 Escherichia coli KTE94: Transport, periplasmatic (part 1 of 6)
Organism: Escherichia coli KTE94
1135 reactions.

1. 1,5-Diaminopentane diffusion extracellular to periplasm (15DAPtex)
   1,5-Diaminopentane [extracellular space] <=> 1,5-Diaminopentane [periplasm]

2. Lysine/Cadaverine antiporter, periplasmatic (CADVtpp)
   1,5-Diaminopentane [cytosol] + proton [periplasm] + L-lysine [periplasm] <=> 1,5-Diaminopentane [periplasm] + proton [cytosol] + L-lysine [cytosol]

3. L-lysine reversible transport via proton symport, periplasmatic (LYSt2rpp)
   proton [periplasm] + L-lysine [periplasm] <=> proton [cytosol] + L-lysine [cytosol]

4. L-lysine transport out via proton antiport (cytoplasm to extracellular), periplasmatic (LYSt3pp)
   proton [periplasm] + L-lysine [cytosol] => proton [cytosol] + L-lysine [periplasm]

5. L-lysine diffusion extracellular to periplasm (LYS_Ltex)
   L-lysine [extracellular space] <=> L-lysine [periplasm]

6. 1,5-Diaminopentane (cadaverine) export, periplasmatic (15DAPtpp)
   1,5-Diaminopentane [cytosol] => 1,5-Diaminopentane [periplasm]

7. 1-hydroxy S-ibuprofen-glucuronide diffusion extracellular to periplasm (1HIBUPGLU_Stex)
   1-hydroxy S-ibuprofen-glucuronide [extracellular space] <=> 1-hydroxy S-ibuprofen-glucuronide [periplasm]

8. Glucuronate transport in via proton symport (in),1-hydroxy S-ibuprofen-glucuronide, periplasmatic (1HIBUPGLU_St2pp)
   1-hydroxy S-ibuprofen-glucuronide [periplasm] + proton [periplasm] => 1-hydroxy S-ibuprofen-glucuronide [cytosol] + proton [cytosol]

9. beta-glucuronidase reaction product export,1-hydroxy S-ibuprofen, periplasmatic (1HIBUP_Stepp)
   1-hydroxy S-ibuprofen [cytosol] => 1-hydroxy S-ibuprofen [periplasm]

10. 1-hydroxy S-ibuprofen diffusion extracellular to periplasm (1HIBUP_Stex)
   1-hydroxy S-ibuprofen [extracellular space] <=> 1-hydroxy S-ibuprofen [periplasm]

11. 1-OH-midazolam-glucuronide diffusion extracellular to periplasm (1HMDGLUCtex)
   1-OH-midazolam-glucuronide [extracellular space] <=> 1-OH-midazolam-glucuronide [periplasm]

12. Glucuronate transport in via proton symport 1-OH-midazolam-glucuronide, periplasmatic (1HMDGLUCt2pp)
   1-OH-midazolam-glucuronide [periplasm] + proton [periplasm] => 1-OH-midazolam-glucuronide [cytosol] + proton [cytosol]

13. beta-glucuronidase reaction product export 1-OH-midazolam, periplasmatic (1OHMDZtepp)
   1-OH-midazolam [cytosol] => 1-OH-midazolam [periplasm]

14. 1-OH-midazolam diffusion extracellular to periplasm (1OHMDZtex)
   1-OH-midazolam [extracellular space] <=> 1-OH-midazolam [periplasm]

15. 2-Dehydro-3-deoxy-D-gluconate diffusion extracellular to periplasm (2DDGLCNtex)
   2-Dehydro-3-deoxy-D-gluconate [extracellular space] <=> 2-Dehydro-3-deoxy-D-gluconate [periplasm]

16. 2-dehydro-3-deoxy-D-gluconate transport via proton symport, reversible, periplasmatic (DDGLCNt2rpp)
   2-Dehydro-3-deoxy-D-gluconate [periplasm] + proton [periplasm] <=> 2-Dehydro-3-deoxy-D-gluconate [cytosol] + proton [cytosol]

17. 2-Demethylmenaquinone 8 diffusion extracellular to periplasm (2DMMQ8tex)
   2-Demethylmenaquinone 8 [extracellular space] <=> 2-Demethylmenaquinone 8 [periplasm]

18. 2-Demethylmenaquinone 8 uptake via ABC transporter, periplasmatic (2DMMQ8abcpp)
   2-Demethylmenaquinone 8 [periplasm] + ATP [cytosol] + Water [cytosol] => 2-Demethylmenaquinone 8 [cytosol] + ADP [cytosol] + proton [cytosol] + hydrogenphosphate [cytosol]

19. 2-hydroxy-atorvastatin-acyl-glucuronide diffusion extracellular to periplasm (2HATVACIDGLUCtex)
   2-hydroxy-atorvastatin-acyl-glucuronide [extracellular space] <=> 2-hydroxy-atorvastatin-acyl-glucuronide [periplasm]

20. Glucuronate transport in via proton symport 2-hydroxy-atorvastatin-acyl-glucuronide, periplasmatic (2HATVACIDGLUCt2pp)
   2-hydroxy-atorvastatin-acyl-glucuronide [periplasm] + proton [periplasm] => 2-hydroxy-atorvastatin-acyl-glucuronide [cytosol] + proton [cytosol]

21. beta-glucuronidase reaction product export 2-hydroxy-atorvastatin-acid / ortho-hydroxy-atorvastatin acid, periplasmatic (2HATVACIDtepp)
   2-hydroxy-atorvastatin-acid / ortho-hydroxy-atorvastatin acid [cytosol] => 2-hydroxy-atorvastatin-acid / ortho-hydroxy-atorvastatin acid [periplasm]

22. 2-hydroxy-atorvastatin-acid / ortho-hydroxy-atorvastatin acid diffusion extracellular to periplasm (2HATVACIDtex)
   2-hydroxy-atorvastatin-acid / ortho-hydroxy-atorvastatin acid [extracellular space] <=> 2-hydroxy-atorvastatin-acid / ortho-hydroxy-atorvastatin acid [periplasm]

23. 2-hydroxy-atorvastatin-lactone-glucuronide diffusion extracellular to periplasm (2HATVLACGLUCtex)
   2-hydroxy-atorvastatin-lactone-glucuronide [extracellular space] <=> 2-hydroxy-atorvastatin-lactone-glucuronide [periplasm]

24. Glucuronate transport in via proton symport 2-hydroxy-atorvastatin-lactone-glucuronide, periplasmatic (2HATVLACGLUCt2pp)
   2-hydroxy-atorvastatin-lactone-glucuronide [periplasm] + proton [periplasm] => 2-hydroxy-atorvastatin-lactone-glucuronide [cytosol] + proton [cytosol]

25. beta-glucuronidase reaction product export 2-hydroxy-atorvastatin-lactone / ortho-hydroxy-atorvastatin lactone, periplasmatic (2HATVLACtepp)
   2-hydroxy-atorvastatin-lactone / ortho-hydroxy-atorvastatin lactone [cytosol] => 2-hydroxy-atorvastatin-lactone / ortho-hydroxy-atorvastatin lactone [periplasm]

26. 2-hydroxy-atorvastatin-lactone / ortho-hydroxy-atorvastatin lactone diffusion extracellular to periplasm (2HATVLACtex)
   2-hydroxy-atorvastatin-lactone / ortho-hydroxy-atorvastatin lactone [extracellular space] <=> 2-hydroxy-atorvastatin-lactone / ortho-hydroxy-atorvastatin lactone [periplasm]

27. 2-hydroxy S-ibuprofen-glucuronide diffusion extracellular to periplasm (2HIBUPGLU_Stex)
   2-hydroxy S-ibuprofen-glucuronide [extracellular space] <=> 2-hydroxy S-ibuprofen-glucuronide [periplasm]

28. Glucuronate transport in via proton symport (in),2-hydroxy S-ibuprofen-glucuronide, periplasmatic (2HIBUPGLU_St2pp)
   2-hydroxy S-ibuprofen-glucuronide [periplasm] + proton [periplasm] => 2-hydroxy S-ibuprofen-glucuronide [cytosol] + proton [cytosol]

29. beta-glucuronidase reaction product export,2-hydroxy-S-ibuprofen, periplasmatic (2HIBUP_Stepp)
   2-hydroxy-S-ibuprofen [cytosol] => 2-hydroxy-S-ibuprofen [periplasm]

30. 2-hydroxy-S-ibuprofen diffusion extracellular to periplasm (2HIBUP_Stex)
   2-hydroxy-S-ibuprofen [extracellular space] <=> 2-hydroxy-S-ibuprofen [periplasm]

31. 2-Hydroxyphenylacetate diffusion extracellular to periplasm (2HYOXPLACtex)
   2-Hydroxyphenylacetate [extracellular space] <=> 2-Hydroxyphenylacetate [periplasm]

32. 2-Hydroxyphenylacetate transport in via proton symport reversible, periplasmatic (2HYOXPLACt2rpp)
   2-Hydroxyphenylacetate [periplasm] + proton [periplasm] <=> 2-Hydroxyphenylacetate [cytosol] + proton [cytosol]

33. 2-Oxobutanoate diffusion extracellular to periplasm (2OBUTtex)
   2-Oxobutanoate [extracellular space] <=> 2-Oxobutanoate [periplasm]

34. 2-Oxobutanoate transport via proton symport, reversible, periplasmatic (2OBUTt2rpp)
   2-Oxobutanoate [periplasm] + proton [periplasm] <=> 2-Oxobutanoate [cytosol] + proton [cytosol]

35. 2-Hydroxy Carbamazepine Glucuronide diffusion extracellular to periplasm (2OH_CBZ_GLCtex)
   2-Hydroxy Carbamazepine Glucuronide [extracellular space] <=> 2-Hydroxy Carbamazepine Glucuronide [periplasm]

36. Glucuronate transport in via proton symport 2-Hydroxy Carbamazepine Glucuronide, periplasmatic (2OH_CBZ_GLCt2pp)
   2-Hydroxy Carbamazepine Glucuronide [periplasm] + proton [periplasm] => 2-Hydroxy Carbamazepine Glucuronide [cytosol] + proton [cytosol]

37. beta-glucuronidase reaction product export 2-Hydroxycarbamazepine, periplasmatic (2OH_CBZtepp)
   2-Hydroxycarbamazepine [cytosol] => 2-Hydroxycarbamazepine [periplasm]

38. 2-Hydroxycarbamazepine diffusion extracellular to periplasm (2OH_CBZtex)
   2-Hydroxycarbamazepine [extracellular space] <=> 2-Hydroxycarbamazepine [periplasm]

39. 2-Hydroxymetronidazole Glucuronide diffusion extracellular to periplasm (2OH_MTZ_GLCtex)
   2-Hydroxymetronidazole Glucuronide [extracellular space] <=> 2-Hydroxymetronidazole Glucuronide [periplasm]

40. Glucuronate transport in via proton symport 2-Hydroxymetronidazole Glucuronide, periplasmatic (2OH_MTZ_GLCt2pp)
   2-Hydroxymetronidazole Glucuronide [periplasm] + proton [periplasm] => 2-Hydroxymetronidazole Glucuronide [cytosol] + proton [cytosol]

41. beta-glucuronidase reaction product export 2-Hydroxymetronidazole, periplasmatic (2OH_MTZtepp)
   2-Hydroxymetronidazole [cytosol] => 2-Hydroxymetronidazole [periplasm]

42. 2-Hydroxymetronidazole diffusion extracellular to periplasm (2OH_MTZtex)
   2-Hydroxymetronidazole [extracellular space] <=> 2-Hydroxymetronidazole [periplasm]

43. 3-hydroxy S-ibuprofen-glucuronide diffusion extracellular to periplasm (3HIBUPGLU_Stex)
   3-hydroxy S-ibuprofen-glucuronide [extracellular space] <=> 3-hydroxy S-ibuprofen-glucuronide [periplasm]

44. Glucuronate transport in via proton symport (in),3-hydroxy S-ibuprofen-glucuronide, periplasmatic (3HIBUPGLU_St2pp)
   3-hydroxy S-ibuprofen-glucuronide [periplasm] + proton [periplasm] => 3-hydroxy S-ibuprofen-glucuronide [cytosol] + proton [cytosol]

45. beta-glucuronidase reaction product export,3-hydroxy S-ibuprofen, periplasmatic (3HIBUP_Stepp)
   3-hydroxy S-ibuprofen [cytosol] => 3-hydroxy S-ibuprofen [periplasm]

46. 3-hydroxy S-ibuprofen diffusion extracellular to periplasm (3HIBUP_Stex)
   3-hydroxy S-ibuprofen [extracellular space] <=> 3-hydroxy S-ibuprofen [periplasm]

47. beta-glucuronidase reaction product export 3-methoxy-acetaminophen, periplasmatic (3MEACMPtepp)
   3-methoxy-acetaminophen [cytosol] => 3-methoxy-acetaminophen [periplasm]

48. 3-methoxy-acetaminophen diffusion extracellular to periplasm (3MEACMPtex)
   3-methoxy-acetaminophen [extracellular space] <=> 3-methoxy-acetaminophen [periplasm]

49. 3-Hydroxy Carbamazepine Glucuronide diffusion extracellular to periplasm (3OH_CBZ_GLCtex)
   3-Hydroxy Carbamazepine Glucuronide [extracellular space] <=> 3-Hydroxy Carbamazepine Glucuronide [periplasm]

50. Glucuronate transport in via proton symport 3-Hydroxy Carbamazepine Glucuronide, periplasmatic (3OH_CBZ_GLCt2pp)
   3-Hydroxy Carbamazepine Glucuronide [periplasm] + proton [periplasm] => 3-Hydroxy Carbamazepine Glucuronide [cytosol] + proton [cytosol]

51. beta-glucuronidase reaction product export 3-Hydroxycarbamazepine, periplasmatic (3OH_CBZtepp)
   3-Hydroxycarbamazepine [cytosol] => 3-Hydroxycarbamazepine [periplasm]

52. 3-Hydroxycarbamazepine diffusion extracellular to periplasm (3OH_CBZtex)
   3-Hydroxycarbamazepine [extracellular space] <=> 3-Hydroxycarbamazepine [periplasm]

53. 3-Hydroxydesloratadine Glucuronide diffusion extracellular to periplasm (3OH_DLOR_GLCtex)
   3-Hydroxydesloratadine Glucuronide [extracellular space] <=> 3-Hydroxydesloratadine Glucuronide [periplasm]

54. Glucuronate transport in via proton symport 3-Hydroxydesloratadine Glucuronide, periplasmatic (3OH_DLOR_GLCt2pp)
   3-Hydroxydesloratadine Glucuronide [periplasm] + proton [periplasm] => 3-Hydroxydesloratadine Glucuronide [cytosol] + proton [cytosol]

55. beta-glucuronidase reaction product export 3-Hydroxydesloratadine, periplasmatic (3OH_DLORtepp)
   3-Hydroxydesloratadine [cytosol] => 3-Hydroxydesloratadine [periplasm]

56. 3-Hydroxydesloratadine diffusion extracellular to periplasm (3OH_DLORtex)
   3-Hydroxydesloratadine [extracellular space] <=> 3-Hydroxydesloratadine [periplasm]

57. 3-Hydroxy N-Desethylamiodarone Glucuronide (3-Hydroxy_MDEA_Glc) (M15) diffusion extracellular to periplasm (3OH_MDEA_GLCtex)
   3-Hydroxy N-Desethylamiodarone Glucuronide (3-Hydroxy_MDEA_Glc) (M15) [extracellular space] <=> 3-Hydroxy N-Desethylamiodarone Glucuronide (3-Hydroxy_MDEA_Glc) (M15) [periplasm]

58. Glucuronate transport in via proton symport 3-Hydroxy N-Desethylamiodarone Glucuronide (3-Hydroxy_MDEA_Glc) (M15), periplasmatic (3OH_MDEA_GLCt2pp)
   3-Hydroxy N-Desethylamiodarone Glucuronide (3-Hydroxy_MDEA_Glc) (M15) [periplasm] + proton [periplasm] => 3-Hydroxy N-Desethylamiodarone Glucuronide (3-Hydroxy_MDEA_Glc) (M15) [cytosol] + proton [cytosol]

59. beta-glucuronidase reaction product export 3-Hydroxy N-Desethylamiodarone (3-Hydroxy_MDEA) (M8), periplasmatic (3OH_MDEAtepp)
   3-Hydroxy N-Desethylamiodarone (3-Hydroxy_MDEA) (M8) [cytosol] => 3-Hydroxy N-Desethylamiodarone (3-Hydroxy_MDEA) (M8) [periplasm]

60. 3-Hydroxy N-Desethylamiodarone (3-Hydroxy_MDEA) (M8) diffusion extracellular to periplasm (3OH_MDEAtex)
   3-Hydroxy N-Desethylamiodarone (3-Hydroxy_MDEA) (M8) [extracellular space] <=> 3-Hydroxy N-Desethylamiodarone (3-Hydroxy_MDEA) (M8) [periplasm]

61. 3-Hydroxymorphinan O-Glucuronide diffusion extracellular to periplasm (3OH_MXN_GLCtex)
   3-Hydroxymorphinan O-Glucuronide [extracellular space] <=> 3-Hydroxymorphinan O-Glucuronide [periplasm]

62. Glucuronate transport in via proton symport 3-Hydroxymorphinan O-Glucuronide, periplasmatic (3OH_MXN_GLCt2pp)
   3-Hydroxymorphinan O-Glucuronide [periplasm] + proton [periplasm] => 3-Hydroxymorphinan O-Glucuronide [cytosol] + proton [cytosol]

63. beta-glucuronidase reaction product export 3-Hydroxymorphinan, periplasmatic (3OH_MXNtepp)
   3-Hydroxymorphinan [cytosol] => 3-Hydroxymorphinan [periplasm]

64. 3-Hydroxymorphinan diffusion extracellular to periplasm (3OH_MXNtex)
   3-Hydroxymorphinan [extracellular space] <=> 3-Hydroxymorphinan [periplasm]

65. 4-Aminobutanoate diffusion extracellular to periplasm (4ABUTtex)
   4-Aminobutanoate [extracellular space] <=> 4-Aminobutanoate [periplasm]

66. 4-aminobutyrate reversible transport in via proton symport, irreversible, periplasmatic (ABUTt2pp)
   4-Aminobutanoate [periplasm] + proton [periplasm] => 4-Aminobutanoate [cytosol] + proton [cytosol]

67. 4-aminobutyrate/glutamate antiport, periplasmatic (GLUABUTt7pp)
   4-Aminobutanoate [cytosol] + L-glutamate [periplasm] <=> 4-Aminobutanoate [periplasm] + L-glutamate [cytosol]

68. 4-Aminobenzoate diffusion extracellular to periplasm (4ABZtex)
   4-Aminobenzoate [extracellular space] <=> 4-Aminobenzoate [periplasm]

69. 4-aminobenzoic acid transport via proton symport, periplasmatic (4ABZt2pp)
   4-Aminobenzoate [periplasm] + proton [periplasm] => 4-Aminobenzoate [cytosol] + proton [cytosol]

70. 4-Dehydroxytempol 1-O-Glucuronide diffusion extracellular to periplasm (4DH_TPNO_1GLCtex)
   4-Dehydroxytempol 1-O-Glucuronide [extracellular space] <=> 4-Dehydroxytempol 1-O-Glucuronide [periplasm]

71. Glucuronate transport in via proton symport 4-Dehydroxytempol 1-O-Glucuronide, periplasmatic (4DH_TPNO_1GLCt2pp)
   4-Dehydroxytempol 1-O-Glucuronide [periplasm] + proton [periplasm] => 4-Dehydroxytempol 1-O-Glucuronide [cytosol] + proton [cytosol]

72. beta-glucuronidase reaction product export 4-Dehydroxytempol, periplasmatic (4DH_TPNOtepp)
   4-Dehydroxytempol [cytosol] => 4-Dehydroxytempol [periplasm]

73. 4-Dehydroxytempol diffusion extracellular to periplasm (4DH_TPNOtex)
   4-Dehydroxytempol [extracellular space] <=> 4-Dehydroxytempol [periplasm]

74. 4-OH-midazolam-glucuronide diffusion extracellular to periplasm (4HMDGLUCtex)
   4-OH-midazolam-glucuronide [extracellular space] <=> 4-OH-midazolam-glucuronide [periplasm]

75. Glucuronate transport in via proton symport 4-OH-midazolam-glucuronide, periplasmatic (4HMDGLUCt2pp)
   4-OH-midazolam-glucuronide [periplasm] + proton [periplasm] => 4-OH-midazolam-glucuronide [cytosol] + proton [cytosol]

76. beta-glucuronidase reaction product export 4-OH-midazolam, periplasmatic (4OHMDZtepp)
   4-OH-midazolam [cytosol] => 4-OH-midazolam [periplasm]

77. 4-OH-midazolam diffusion extracellular to periplasm (4OHMDZtex)
   4-OH-midazolam [extracellular space] <=> 4-OH-midazolam [periplasm]

78. 4-Hydroxydiclofenac Glucuronide diffusion extracellular to periplasm (4OH_DCF_GLCtex)
   4-Hydroxydiclofenac Glucuronide [extracellular space] <=> 4-Hydroxydiclofenac Glucuronide [periplasm]

79. Glucuronate transport in via proton symport 4-Hydroxydiclofenac Glucuronide, periplasmatic (4OH_DCF_GLCt2pp)
   4-Hydroxydiclofenac Glucuronide [periplasm] + proton [periplasm] => 4-Hydroxydiclofenac Glucuronide [cytosol] + proton [cytosol]

80. beta-glucuronidase reaction product export 4-Hydroxydiclofenac, periplasmatic (4OH_DCFtepp)
   4-Hydroxydiclofenac [cytosol] => 4-Hydroxydiclofenac [periplasm]

81. 4-Hydroxydiclofenac diffusion extracellular to periplasm (4OH_DCFtex)
   4-Hydroxydiclofenac [extracellular space] <=> 4-Hydroxydiclofenac [periplasm]

82. 4-Hydroxybenzyl Ketoprofen Glucuronide diffusion extracellular to periplasm (4OH_KP_GLCtex)
   4-Hydroxybenzyl Ketoprofen Glucuronide [extracellular space] <=> 4-Hydroxybenzyl Ketoprofen Glucuronide [periplasm]

83. Glucuronate transport in via proton symport 4-Hydroxybenzyl Ketoprofen Glucuronide, periplasmatic (4OH_KP_GLCt2pp)
   4-Hydroxybenzyl Ketoprofen Glucuronide [periplasm] + proton [periplasm] => 4-Hydroxybenzyl Ketoprofen Glucuronide [cytosol] + proton [cytosol]

84. beta-glucuronidase reaction product export 4-Hydroxybenzyl Ketoprofen, periplasmatic (4OH_KPtepp)
   4-Hydroxybenzyl Ketoprofen [cytosol] => 4-Hydroxybenzyl Ketoprofen [periplasm]

85. 4-Hydroxybenzyl Ketoprofen diffusion extracellular to periplasm (4OH_KPtex)
   4-Hydroxybenzyl Ketoprofen [extracellular space] <=> 4-Hydroxybenzyl Ketoprofen [periplasm]

86. 4-Hydroxy Levamisole Glucuronide diffusion extracellular to periplasm (4OH_LEVOLE_GLCtex)
   4-Hydroxy Levamisole Glucuronide [extracellular space] <=> 4-Hydroxy Levamisole Glucuronide [periplasm]

87. Glucuronate transport in via proton symport 4-Hydroxy Levamisole Glucuronide, periplasmatic (4OH_LEVOLE_GLCt2pp)
   4-Hydroxy Levamisole Glucuronide [periplasm] + proton [periplasm] => 4-Hydroxy Levamisole Glucuronide [cytosol] + proton [cytosol]

88. beta-glucuronidase reaction product export 4-Hydroxy Levamisole (M1), periplasmatic (4OH_LEVOLEtepp)
   4-Hydroxy Levamisole (M1) [cytosol] => 4-Hydroxy Levamisole (M1) [periplasm]

89. 4-Hydroxy Levamisole (M1) diffusion extracellular to periplasm (4OH_LEVOLEtex)
   4-Hydroxy Levamisole (M1) [extracellular space] <=> 4-Hydroxy Levamisole (M1) [periplasm]

90. 4-Hydroxymethamphetamine Glucuronide diffusion extracellular to periplasm (4OH_METH_GLCtex)
   4-Hydroxymethamphetamine Glucuronide [extracellular space] <=> 4-Hydroxymethamphetamine Glucuronide [periplasm]

91. Glucuronate transport in via proton symport 4-Hydroxymethamphetamine Glucuronide, periplasmatic (4OH_METH_GLCt2pp)
   4-Hydroxymethamphetamine Glucuronide [periplasm] + proton [periplasm] => 4-Hydroxymethamphetamine Glucuronide [cytosol] + proton [cytosol]

92. beta-glucuronidase reaction product export 4-Hydroxymethamphetamine, periplasmatic (4OH_METHtepp)
   4-Hydroxymethamphetamine [cytosol] => 4-Hydroxymethamphetamine [periplasm]

93. 4-Hydroxymethamphetamine diffusion extracellular to periplasm (4OH_METHtex)
   4-Hydroxymethamphetamine [extracellular space] <=> 4-Hydroxymethamphetamine [periplasm]

94. 4-Hydroxypropranolol Glucuronide diffusion extracellular to periplasm (4OH_PROPL_GLCtex)
   4-Hydroxypropranolol Glucuronide [extracellular space] <=> 4-Hydroxypropranolol Glucuronide [periplasm]

95. Glucuronate transport in via proton symport 4-Hydroxypropranolol Glucuronide, periplasmatic (4OH_PROPL_GLCt2pp)
   4-Hydroxypropranolol Glucuronide [periplasm] + proton [periplasm] => 4-Hydroxypropranolol Glucuronide [cytosol] + proton [cytosol]

96. beta-glucuronidase reaction product export 4-Hydroxypropanolol, periplasmatic (4OH_PROPLtepp)
   4-Hydroxypropanolol [cytosol] => 4-Hydroxypropanolol [periplasm]

97. 4-Hydroxypropanolol diffusion extracellular to periplasm (4OH_PROPLtex)
   4-Hydroxypropanolol [extracellular space] <=> 4-Hydroxypropanolol [periplasm]

98. 4-Hydroxy Triazolam Glucuronide diffusion extracellular to periplasm (4OH_TRZ_GLCtex)
   4-Hydroxy Triazolam Glucuronide [extracellular space] <=> 4-Hydroxy Triazolam Glucuronide [periplasm]

99. Glucuronate transport in via proton symport 4-Hydroxy Triazolam Glucuronide, periplasmatic (4OH_TRZ_GLCt2pp)
   4-Hydroxy Triazolam Glucuronide [periplasm] + proton [periplasm] => 4-Hydroxy Triazolam Glucuronide [cytosol] + proton [cytosol]

100. beta-glucuronidase reaction product export 4-Hydroxytriazolam, periplasmatic (4OH_TRZtepp)
   4-Hydroxytriazolam [cytosol] => 4-Hydroxytriazolam [periplasm]

101. 4-Hydroxytriazolam diffusion extracellular to periplasm (4OH_TRZtex)
   4-Hydroxytriazolam [extracellular space] <=> 4-Hydroxytriazolam [periplasm]

102. 4-Hydroxyvoriconazole Glucuronide diffusion extracellular to periplasm (4OH_VCZ_GLCtex)
   4-Hydroxyvoriconazole Glucuronide [extracellular space] <=> 4-Hydroxyvoriconazole Glucuronide [periplasm]

103. Glucuronate transport in via proton symport 4-Hydroxyvoriconazole Glucuronide, periplasmatic (4OH_VCZ_GLCt2pp)
   4-Hydroxyvoriconazole Glucuronide [periplasm] + proton [periplasm] => 4-Hydroxyvoriconazole Glucuronide [cytosol] + proton [cytosol]

104. beta-glucuronidase reaction product export 4-Hydroxyvoriconazole, periplasmatic (4OH_VCZtepp)
   4-Hydroxyvoriconazole [cytosol] => 4-Hydroxyvoriconazole [periplasm]

105. 4-Hydroxyvoriconazole diffusion extracellular to periplasm (4OH_VCZtex)
   4-Hydroxyvoriconazole [extracellular space] <=> 4-Hydroxyvoriconazole [periplasm]

106. 5-aminosalicylic acid (Mesalamine) diffusion extracellular to periplasm (5ASAtex)
   5-Aminosalicylic Acid (Mesalamine) [extracellular space] <=> 5-Aminosalicylic Acid (Mesalamine) [periplasm]

107. 5-aminosalicylic acid permease, periplasmatic (5ASAppp)
   5-Aminosalicylic Acid (Mesalamine) [periplasm] <=> 5-Aminosalicylic Acid (Mesalamine) [cytosol]

108. 5-Fluorouracil diffusion extracellular to periplasm (5FURAtex)
   5-Fluorouracil [extracellular space] <=> 5-Fluorouracil [periplasm]

109. 5-Fluorouracil transport via Faciliated Diffusion, periplasmatic (5FURAtpp)
   5-Fluorouracil [periplasm] <=> 5-Fluorouracil [cytosol]

110. 5-Methyltetrahydrofolate diffusion extracellular to periplasm (5MTHFtex)
   5-Methyltetrahydrofolate [extracellular space] <=> 5-Methyltetrahydrofolate [periplasm]

111. 5-hydroxy-fluvastatin-glucuronide diffusion extracellular to periplasm (5OHFVSGLUtex)
   5-hydroxy-fluvastatin-glucuronide [extracellular space] <=> 5-hydroxy-fluvastatin-glucuronide [periplasm]

112. Glucuronate transport in via proton symport 5-hydroxy-fluvastatin-glucuronide, periplasmatic (5OHFVSGLUt2pp)
   5-hydroxy-fluvastatin-glucuronide [periplasm] + proton [periplasm] => 5-hydroxy-fluvastatin-glucuronide [cytosol] + proton [cytosol]

113. beta-glucuronidase reaction product export 5-hydroxy-fluvastatin, periplasmatic (5OHFVStepp)
   5-hydroxy-fluvastatin [cytosol] => 5-hydroxy-fluvastatin [periplasm]

114. 5-hydroxy-fluvastatin diffusion extracellular to periplasm (5OHFVStex)
   5-hydroxy-fluvastatin [extracellular space] <=> 5-hydroxy-fluvastatin [periplasm]

115. 5-Hydroxy-Sulfapyridine-O-Glucuronide diffusion extracellular to periplasm (5OH_SULFP_GLCtex)
   5-Hydroxy-Sulfapyridine-O-Glucuronide [extracellular space] <=> 5-Hydroxy-Sulfapyridine-O-Glucuronide [periplasm]

116. Glucuronate transport in via proton symport 5-Hydroxy-Sulfapyridine-O-Glucuronide, periplasmatic (5OH_SULFP_GLCt2pp)
   5-Hydroxy-Sulfapyridine-O-Glucuronide [periplasm] + proton [periplasm] => 5-Hydroxy-Sulfapyridine-O-Glucuronide [cytosol] + proton [cytosol]

117. beta-glucuronidase reaction product export 5-Hydroxy-Sulfapyridine, periplasmatic (5OH_SULFPtepp)
   5-Hydroxy-Sulfapyridine [cytosol] => 5-Hydroxy-Sulfapyridine [periplasm]

118. 5-Hydroxy-Sulfapyridine diffusion extracellular to periplasm (5OH_SULFPtex)
   5-Hydroxy-Sulfapyridine [extracellular space] <=> 5-Hydroxy-Sulfapyridine [periplasm]

119. 6-beta-OH-gliclazide-glucuronide diffusion extracellular to periplasm (6BHGLZGLCtex)
   6-beta-OH-gliclazide-glucuronide [extracellular space] <=> 6-beta-OH-gliclazide-glucuronide [periplasm]

120. Glucuronate transport in via proton symport 6-beta-OH-gliclazide-glucuronide, periplasmatic (6BHGLZGLCt2pp)
   6-beta-OH-gliclazide-glucuronide [periplasm] + proton [periplasm] => 6-beta-OH-gliclazide-glucuronide [cytosol] + proton [cytosol]

121. beta-glucuronidase reaction product export 6-beta-OH-gliclazide, periplasmatic (6BHGLZtepp)
   6-beta-OH-gliclazide [cytosol] => 6-beta-OH-gliclazide [periplasm]

122. 6-beta-OH-gliclazide diffusion extracellular to periplasm (6BHGLZtex)
   6-beta-OH-gliclazide [extracellular space] <=> 6-beta-OH-gliclazide [periplasm]

123. 6-hydroxy-fluvastatin-glucuronide diffusion extracellular to periplasm (6OHFVSGLUtex)
   6-hydroxy-fluvastatin-glucuronide [extracellular space] <=> 6-hydroxy-fluvastatin-glucuronide [periplasm]

124. Glucuronate transport in via proton symport 6-hydroxy-fluvastatin-glucuronide, periplasmatic (6OHFVSGLUt2pp)
   6-hydroxy-fluvastatin-glucuronide [periplasm] + proton [periplasm] => 6-hydroxy-fluvastatin-glucuronide [cytosol] + proton [cytosol]

125. beta-glucuronidase reaction product export 6-hydroxy-fluvastatin, periplasmatic (6OHFVStepp)
   6-hydroxy-fluvastatin [cytosol] => 6-hydroxy-fluvastatin [periplasm]

126. 6-hydroxy-fluvastatin diffusion extracellular to periplasm (6OHFVStex)
   6-hydroxy-fluvastatin [extracellular space] <=> 6-hydroxy-fluvastatin [periplasm]

127. 7-beta-OH-gliclazide-glucuronide diffusion extracellular to periplasm (7BHGLZGLCtex)
   7-beta-OH-gliclazide-glucuronide [extracellular space] <=> 7-beta-OH-gliclazide-glucuronide [periplasm]

128. Glucuronate transport in via proton symport (in),7-beta-OH-gliclazide-glucuronide, periplasmatic (7BHGLZGLCt2pp)
   7-beta-OH-gliclazide-glucuronide [periplasm] + proton [periplasm] => 7-beta-OH-gliclazide-glucuronide [cytosol] + proton [cytosol]

129. beta-glucuronidase reaction product export,7-beta-OH-gliclazide, periplasmatic (7BHGLZtepp)
   7-beta-OH-gliclazide [cytosol] => 7-beta-OH-gliclazide [periplasm]

130. 7-beta-OH-gliclazide diffusion extracellular to periplasm (7BHGLZtex)
   7-beta-OH-gliclazide [extracellular space] <=> 7-beta-OH-gliclazide [periplasm]

131. 7-Dehydrochenodeoxycholate diffusion extracellular to periplasm (7DHCDCHOLtex)
   7-Dehydrochenodeoxycholate [extracellular space] <=> 7-Dehydrochenodeoxycholate [periplasm]

132. 3alpha,12alpha-Dihydroxy-7-oxo-5beta-cholanate diffusion extracellular to periplasm (7OCHOLATEtex)
   3alpha,12alpha-Dihydroxy-7-oxo-5beta-cholanate [extracellular space] <=> 3alpha,12alpha-Dihydroxy-7-oxo-5beta-cholanate [periplasm]

133. Bile acid transport, 7-Dehydrocholate, periplasmatic (BIACt4pp)
   3alpha,12alpha-Dihydroxy-7-oxo-5beta-cholanate [periplasm] + proton [periplasm] <=> 3alpha,12alpha-Dihydroxy-7-oxo-5beta-cholanate [cytosol] + proton [cytosol]

134. 7-hydroxy-Efavirenz Glucuronide diffusion extracellular to periplasm (7OH_EFV_GLCtex)
   7-hydroxy-Efavirenz Glucuronide [extracellular space] <=> 7-hydroxy-Efavirenz Glucuronide [periplasm]

135. Glucuronate transport in via proton symport 7-hydroxy-Efavirenz Glucuronide, periplasmatic (7OH_EFV_GLCt2pp)
   7-hydroxy-Efavirenz Glucuronide [periplasm] + proton [periplasm] => 7-hydroxy-Efavirenz Glucuronide [cytosol] + proton [cytosol]

136. beta-glucuronidase reaction product export 7-hydroxy-Efavirenz, periplasmatic (7OH_EFVtepp)
   7-hydroxy-Efavirenz [cytosol] => 7-hydroxy-Efavirenz [periplasm]

137. 7-hydroxy-Efavirenz diffusion extracellular to periplasm (7OH_EFVtex)
   7-hydroxy-Efavirenz [extracellular space] <=> 7-hydroxy-Efavirenz [periplasm]

138. 8,14-Dihydroxyefavirenz Glucuronide diffusion extracellular to periplasm (814DIOH_EFV_GLCtex)
   8,14-Dihydroxyefavirenz Glucuronide [extracellular space] <=> 8,14-Dihydroxyefavirenz Glucuronide [periplasm]

139. Glucuronate transport in via proton symport 8 14-Dihydroxyefavirenz Glucuronide, periplasmatic (814DIOH_EFV_GLCt2pp)
   8,14-Dihydroxyefavirenz Glucuronide [periplasm] + proton [periplasm] => 8,14-Dihydroxyefavirenz Glucuronide [cytosol] + proton [cytosol]

140. beta-glucuronidase reaction product export 8 14-Dihydroxyefavirenz, periplasmatic (814DIOH_EFVtepp)
   8,14-Dihydroxyefavirenz [cytosol] => 8,14-Dihydroxyefavirenz [periplasm]

141. 8,14-Dihydroxyefavirenz diffusion extracellular to periplasm (814DIOH_EFVtex)
   8,14-Dihydroxyefavirenz [extracellular space] <=> 8,14-Dihydroxyefavirenz [periplasm]

142. 8-hydroxy-Efavirenz Glucuronide diffusion extracellular to periplasm (8OH_EFV_GLCtex)
   8-hydroxy-Efavirenz Glucuronide [extracellular space] <=> 8-hydroxy-Efavirenz Glucuronide [periplasm]

143. Glucuronate transport in via proton symport 8-hydroxy-Efavirenz Glucuronide, periplasmatic (8OH_EFV_GLCt2pp)
   8-hydroxy-Efavirenz Glucuronide [periplasm] + proton [periplasm] => 8-hydroxy-Efavirenz Glucuronide [cytosol] + proton [cytosol]

144. beta-glucuronidase reaction product export 8-hydroxy-Efavirenz, periplasmatic (8OH_EFVtepp)
   8-hydroxy-Efavirenz [cytosol] => 8-hydroxy-Efavirenz [periplasm]

145. 8-hydroxy-Efavirenz diffusion extracellular to periplasm (8OH_EFVtex)
   8-hydroxy-Efavirenz [extracellular space] <=> 8-hydroxy-Efavirenz [periplasm]

146. N-Acetyl-5-Aminosalicylic Acid permease, periplasmatic (AC5ASAppp)
   N-Acetyl-5-Aminosalicylic Acid [cytosol] <=> N-Acetyl-5-Aminosalicylic Acid [periplasm]

147. N-Acetyl-5-Aminosalicylic Acid diffusion extracellular to periplasm (AC5ASAtex)
   N-Acetyl-5-Aminosalicylic Acid [extracellular space] <=> N-Acetyl-5-Aminosalicylic Acid [periplasm]

148. acetoacetate diffusion extracellular to periplasm (ACACtex)
   Acetoacetate [extracellular space] <=> Acetoacetate [periplasm]

149. Acetoacetate Transport via Proton Symport, periplasmatic (ACACt2pp)
   Acetoacetate [periplasm] + proton [periplasm] <=> Acetoacetate [cytosol] + proton [cytosol]

150. acetaldehyde diffusion extracellular to periplasm (ACALDtex)
   Acetaldehyde [extracellular space] <=> Acetaldehyde [periplasm]

151. Acetaldehyde Reversible Transport, periplasmatic (ACALDtpp)
   Acetaldehyde [periplasm] <=> Acetaldehyde [cytosol]

152. N-acetyl-D-glucosamine diffusion extracellular to periplasm (ACGAMtex)
   N-acetyl-D-glucosamine [extracellular space] <=> N-acetyl-D-glucosamine [periplasm]

153. N-Acetyl-D-glucosamine transport via PEP:Pyr PTS, periplasmatic (ACGAptspp)
   N-acetyl-D-glucosamine [periplasm] + Phosphoenolpyruvate [cytosol] => N-acetyl-D-glucosamine 6-phosphate(2-) [cytosol] + Pyruvate [cytosol]

154. N-Acetylisoniazid permease, periplasmatic (ACISNZDppp)
   N-Acetylisoniazid [cytosol] <=> N-Acetylisoniazid [periplasm]

155. N-Acetylisoniazid diffusion extracellular to periplasm (ACISNZDtex)
   N-Acetylisoniazid [extracellular space] <=> N-Acetylisoniazid [periplasm]

156. Acetaminophen glucuronide diffusion extracellular to periplasm (ACMPGLUtex)
   Acetaminophen glucuronide [extracellular space] <=> Acetaminophen glucuronide [periplasm]

157. Glucuronate transport in via proton symport Acetaminophen glucuronide, periplasmatic (ACMPGLUt2pp)
   Acetaminophen glucuronide [periplasm] + proton [periplasm] => Acetaminophen glucuronide [cytosol] + proton [cytosol]

158. Acetaminophen Glucuronide diffusion extracellular to periplasm (ACMP_GLCtex)
   Acetaminophen Glucuronide [extracellular space] <=> Acetaminophen Glucuronide [periplasm]

159. Glucuronate transport in via proton symport Acetaminophen Glucuronide, periplasmatic (ACMP_GLCt2pp)
   Acetaminophen Glucuronide [periplasm] + proton [periplasm] => Acetaminophen Glucuronide [cytosol] + proton [cytosol]

160. beta-glucuronidase reaction product export Acetaminophen, periplasmatic (ACMPtepp)
   acetaminophen/ paracetamol [cytosol] => acetaminophen/ paracetamol [periplasm]

161. acetaminophen/ paracetamol diffusion extracellular to periplasm (ACMPtex)
   acetaminophen/ paracetamol [extracellular space] <=> acetaminophen/ paracetamol [periplasm]

162. Acetyl 4-Aminobenzoylglycine Glucuronide diffusion extracellular to periplasm (AC_AMN_B_GLY_GLCtex)
   Acetyl 4-Aminobenzoylglycine Glucuronide [extracellular space] <=> Acetyl 4-Aminobenzoylglycine Glucuronide [periplasm]

163. Glucuronate transport in via proton symport Acetyl 4-Aminobenzoylglycine Glucuronide, periplasmatic (AC_AMN_B_GLY_GLCt2pp)
   Acetyl 4-Aminobenzoylglycine Glucuronide [periplasm] + proton [periplasm] => Acetyl 4-Aminobenzoylglycine Glucuronide [cytosol] + proton [cytosol]

164. beta-glucuronidase reaction product export Acetyl 4-Aminobenzoylglycine, periplasmatic (AC_AMN_B_GLYtepp)
   Acetyl 4-Aminobenzoylglycine [cytosol] => Acetyl 4-Aminobenzoylglycine [periplasm]

165. Acetyl 4-Aminobenzoylglycine diffusion extracellular to periplasm (AC_AMN_B_GLYtex)
   Acetyl 4-Aminobenzoylglycine [extracellular space] <=> Acetyl 4-Aminobenzoylglycine [periplasm]

166. acetate diffusion extracellular to periplasm (ACtex)
   Acetate [extracellular space] <=> Acetate [periplasm]

167. acetate transporter, periplasmatic (ACtrpp)
   Acetate [periplasm] <=> Acetate [cytosol]

168. Adenosine diffusion extracellular to periplasm (ADNtex)
   Adenosine [extracellular space] <=> Adenosine [periplasm]

169. Adenosine Transport Cnt3, periplasmatic (ADNCNT3tcpp)
   Adenosine [periplasm] + proton [periplasm] <=> Adenosine [cytosol] + proton [cytosol]

170. Adenosylcobalamin diffusion extracellular to periplasm (ADOCBLtex)
   Adenosylcobalamin [extracellular space] <=> Adenosylcobalamin [periplasm]

171. Adenosylcobalamin transport via ABC system, periplasmatic (ADOCBLabcpp)
   Adenosylcobalamin [periplasm] + ATP [cytosol] + Water [cytosol] => Adenosylcobalamin [cytosol] + ADP [cytosol] + proton [cytosol] + hydrogenphosphate [cytosol]

172. Release of B12 by SIMPle Diffusion, periplasmatic (CBLTDepp)
   Adenosylcobalamin [cytosol] => Adenosylcobalamin [periplasm]

173. 2-Oxoglutarate diffusion extracellular to periplasm (AKGtex)
   2-Oxoglutarate [extracellular space] <=> 2-Oxoglutarate [periplasm]

174. 2-oxoglutarate reversible transport via symport, periplasmatic (AKGt2rpp)
   2-Oxoglutarate [periplasm] + proton [periplasm] <=> 2-Oxoglutarate [cytosol] + proton [cytosol]

175. L-alanyl-L-aspartate diffusion extracellular to periplasm (ALAASPtex)
   L-alanyl-L-aspartate [extracellular space] <=> L-alanyl-L-aspartate [periplasm]